Path2Models BMID000000141537: Fatty acid biosynthesis
Organism: Penicillium chrysogenum (strain ATCC 28089 / DSM 1075 / Wisconsin 54-1255)
45 reactions and 18 genes.
The model assigns no subsystems; reactions are grouped by the KEGG pathway of their KEGG reaction, so a group may be only a fragment of its pathway. Arrows are two-way because the pipeline did not curate directions.

1. R07763 (MNXR192_i), EC 1.1.1.100
   H(+) + 3-Oxostearoyl-[acp] + NADPH <=> 3-Hydroxyoctadecanoyl-[acp] + NADP(+)  (intracellular)
   Genes: Pc13g10320 or Pc16g12960 or Pc21g16430 or Pc21g17680 or Pc15g00160

2. R07764 (MNXR148_i), EC 4.2.1.134
   H2O + (2E)-Octadecenoyl-[acp] <=> 3-Hydroxyoctadecanoyl-[acp]  (intracellular)
   Genes: Pc22g12490

3. (3R)-3-Hydroxypalmitoyl-[acyl-carrier-protein]:NADP+ oxidoreductase (MNXR190_i), EC 1.1.1.100, 2.3.1.85, 2.3.1.86
   H(+) + 3-oxopalmitoyl-[acyl-carrier protein] + NADPH <=> (3R)-3-Hydroxypalmitoyl-[acyl-carrier protein] + NADP(+)  (intracellular)
   Genes: Pc13g10320 or Pc16g12960 or Pc21g16430 or Pc21g17680 or Pc14g00750

4. (3R)-3-Hydroxypalmitoyl-[acyl-carrier-protein] hydro-lyase (MNXR146_i), EC 2.3.1.85, 2.3.1.86, 4.2.1.59, 4.2.1.61
   H2O + trans-Hexadec-2-enoyl-[acp] <=> (3R)-3-Hydroxypalmitoyl-[acyl-carrier protein]  (intracellular)
   Genes: Pc14g00740

5. (3R)-3-Hydroxytetradecanoyl-[acyl-carrier-protein]:NADP+ oxidoreductase (MNXR188_i), EC 1.1.1.100, 2.3.1.85, 2.3.1.86
   H(+) + 3-Oxotetradecanoyl-[acp] + NADPH <=> (3R)-3-Hydroxytetradecanoyl-[acyl-carrier protein] + NADP(+)  (intracellular)
   Genes: Pc13g10320 or Pc16g12960 or Pc21g16430 or Pc21g17680 or Pc14g00750

6. (3R)-3-Hydroxypalmitoyl-[acyl-carrier-protein] hydro-lyase (MNXR144_i), EC 2.3.1.85, 2.3.1.86, 4.2.1.59, 4.2.1.61
   H2O + trans-Tetradec-2-enoyl-[acp] <=> (3R)-3-Hydroxytetradecanoyl-[acyl-carrier protein]  (intracellular)
   Genes: Pc14g00740

7. (3R)-3-Hydroxydodecanoyl-[acyl-carrier-protein]:NADP+ oxidoreductase (MNXR186_i), EC 1.1.1.100, 2.3.1.85, 2.3.1.86
   H(+) + 3-Oxododecanoyl-[acp] + NADPH <=> (R)-3-Hydroxydodecanoyl-[acp] + NADP(+)  (intracellular)
   Genes: Pc13g10320 or Pc16g12960 or Pc21g16430 or Pc21g17680 or Pc14g00750

8. (3R)-3-Hydroxybutanoyl-[acyl-carrier-protein] hydro-lyase (MNXR142_i), EC 2.3.1.85, 2.3.1.86, 4.2.1.58, 4.2.1.59, 4.2.1.60, 4.2.1.61
   H2O + trans-Dodec-2-enoyl-[acp] <=> (R)-3-Hydroxydodecanoyl-[acp]  (intracellular)
   Genes: Pc14g00740

9. (3R)-3-Hydroxydecanoyl-[acyl-carrier-protein]:NADP+ oxidoreductase (MNXR185_i), EC 1.1.1.100, 2.3.1.85, 2.3.1.86
   H(+) + 3-Oxodecanoyl-[acp] + NADPH <=> (3R)-3-Hydroxydecanoyl-[acyl-carrier protein] + NADP(+)  (intracellular)
   Genes: Pc13g10320 or Pc16g12960 or Pc21g16430 or Pc21g17680 or Pc14g00750

10. (3R)-3-Hydroxybutanoyl-[acyl-carrier-protein] hydro-lyase (MNXR141_i), EC 2.3.1.85, 2.3.1.86, 4.2.1.58, 4.2.1.59, 4.2.1.60, 4.2.1.61
   H2O + trans-Dec-2-enoyl-[acp] <=> (3R)-3-Hydroxydecanoyl-[acyl-carrier protein]  (intracellular)
   Genes: Pc14g00740

11. (3R)-3-Hydroxyoctanoyl-[acyl-carrier-protein]:NADP+ oxidoreductase (MNXR196_i), EC 1.1.1.100, 2.3.1.85, 2.3.1.86
   H(+) + 3-Oxooctanoyl-[acp] + NADPH <=> (3R)-3-Hydroxyoctanoyl-[acyl-carrier protein] + NADP(+)  (intracellular)
   Genes: Pc13g10320 or Pc16g12960 or Pc21g16430 or Pc21g17680 or Pc14g00750

12. (3R)-3-Hydroxybutanoyl-[acyl-carrier-protein] hydro-lyase (MNXR152_i), EC 2.3.1.85, 2.3.1.86, 4.2.1.58, 4.2.1.59, 4.2.1.61
   H2O + trans-Oct-2-enoyl-[acp] <=> (3R)-3-Hydroxyoctanoyl-[acyl-carrier protein]  (intracellular)
   Genes: Pc14g00740

13. (3R)-3-Hydroxyhexanoyl-[acyl-carrier-protein]:NADP+ oxidoreductase (MNXR195_i), EC 1.1.1.100, 2.3.1.85, 2.3.1.86
   H(+) + 3-Oxohexanoyl-[acp] + NADPH <=> (R)-3-Hydroxyhexanoyl-[acp] + NADP(+)  (intracellular)
   Genes: Pc13g10320 or Pc16g12960 or Pc21g16430 or Pc21g17680 or Pc14g00750

14. (3R)-3-Hydroxybutanoyl-[acyl-carrier-protein] hydro-lyase (MNXR151_i), EC 2.3.1.85, 2.3.1.86, 4.2.1.58, 4.2.1.59
   H2O + trans-Hex-2-enoyl-[acp] <=> (R)-3-Hydroxyhexanoyl-[acp]  (intracellular)
   Genes: Pc14g00740

15. (3R)-3-Hydroxybutanoyl-[acyl-carrier protein]:NADP+ oxidoreductase (MNXR15709_i), EC 1.1.1.100, 2.3.1.85, 2.3.1.86
   H(+) + acetoacetyl-[acyl-carrier protein] + NADPH <=> NADP(+) + (3R)-3-Hydroxybutanoyl-[acyl-carrier protein]  (intracellular)
   Genes: Pc13g10320 or Pc16g12960 or Pc21g16430 or Pc21g17680 or Pc14g00750

16. (3R)-3-Hydroxybutanoyl-[acyl-carrier-protein] hydro-lyase (MNXR7646_i), EC 4.2.1.58, 4.2.1.59
   H2O + But-2-enoyl-[acyl-carrier protein] <=> (3R)-3-Hydroxybutanoyl-[acyl-carrier protein]  (intracellular)
   Genes: Pc14g00740

17. Hexadecanoyl-[acyl-carrier protein:malonyl-CoA C-acyltransferase(decarboxylating, oxoacyl- and enoyl-reducing and thioester-hydrolysing) (MNXR1836_i), EC 1.3.1.10, 2.3.1.85
   H(+) + trans-Hexadec-2-enoyl-[acp] + NADPH <=> NADP(+) + palmitoyl-[acyl-carrier protein]  (intracellular)
   Genes: Pc14g00740

18. R07762 (MNXR36453_i), EC 2.3.1.179, 2.3.1.199, 2.3.1.41
   CO(2) + 3-Oxostearoyl-[acp] + holo-[acyl-carrier protein] <=> carboxyacetyl-[acyl-carrier protein] + palmitoyl-[acyl-carrier protein]  (intracellular)
   Genes: Pc22g09030 or Pc21g18830

19. Hexadecanoyl-[acyl-carrier protein]:malonyl-CoA C-acyltransferase(decarboxylating, oxoacyl- and enoyl-reducing) (MNXR1835_i), EC 1.3.1.9, 2.3.1.86
   H(+) + NADH(2-) + trans-Hexadec-2-enoyl-[acp] <=> NAD(+) + palmitoyl-[acyl-carrier protein]  (intracellular)
   Genes: Pc14g00740

20. Oleoyl-[acyl-carrier protein] hydrolase (MNXR26748_i), EC 2.3.1.85, 3.1.2.14
   H2O + palmitoyl-[acyl-carrier protein] <=> H(+) + palmitate + holo-[acyl-carrier protein]  (intracellular)
   Genes: Pc14g00740

21. Tetradecanoyl-[acyl-carrier protein]:malonyl-[acyl-carrier-protein] C-acyltransferase (decarboxylating) (MNXR36129_i), EC 2.3.1.179, 2.3.1.180, 2.3.1.41, 2.3.1.85, 2.3.1.86
   CO(2) + 3-oxopalmitoyl-[acyl-carrier protein] + holo-[acyl-carrier protein] <=> carboxyacetyl-[acyl-carrier protein] + myristoyl-[acyl-carrier protein]  (intracellular)
   Genes: Pc22g09030 or Pc14g00750

22. dodecanoyl-[acyl-carrier-protein]:malonyl-[acyl-carrier-protein] C-acyltransferase (decarboxylating) (MNXR54913_i), EC 2.3.1.179, 2.3.1.180, 2.3.1.41, 2.3.1.85, 2.3.1.86
   CO(2) + 3-Oxotetradecanoyl-[acp] + holo-[acyl-carrier protein] <=> carboxyacetyl-[acyl-carrier protein] + a dodecanoyl-[acp]  (intracellular)
   Genes: Pc22g09030 or Pc14g00750

23. Dodecanoyl-[acyl-carrier protein]:malonyl-CoA C-acyltransferase(decarboxylating, oxoacyl- and enoyl-reducing) (MNXR55308_i), EC 1.3.1.9, 2.3.1.86
   H(+) + NADH(2-) + trans-Dodec-2-enoyl-[acp] <=> a dodecanoyl-[acp] + NAD(+)  (intracellular)
   Genes: Pc14g00740

24. Dodecanoyl-[acyl-carrier protein]: malonyl-CoA C-acyltransferase(decarboxylating, oxoacyl- and enoyl-reducing and thioester-hydrolysing) (MNXR55309_i), EC 1.3.1.10, 2.3.1.85
   H(+) + trans-Dodec-2-enoyl-[acp] + NADPH <=> NADP(+) + a dodecanoyl-[acp]  (intracellular)
   Genes: Pc14g00740

25. Tetradecanoyl-[acyl-carrier protein]:malonyl-CoA C-acyltransferase(decarboxylating, oxoacyl- and enoyl-reducing and thioester-hydrolysing) (MNXR1832_i), EC 1.3.1.10, 2.3.1.85
   H(+) + trans-Tetradec-2-enoyl-[acp] + NADPH <=> NADP(+) + myristoyl-[acyl-carrier protein]  (intracellular)
   Genes: Pc14g00740

26. Tetradecanoyl-[acyl-carrier protein]:malonyl-CoA C-acyltransferase(decarboxylating, oxoacyl- and enoyl-reducing) (MNXR1831_i), EC 1.3.1.9, 2.3.1.86
   H(+) + NADH(2-) + trans-Tetradec-2-enoyl-[acp] <=> myristoyl-[acyl-carrier protein] + NAD(+)  (intracellular)
   Genes: Pc14g00740

27. Decanoyl-[acyl-carrier protein]:malonyl-CoA C-acyltransferase(decarboxylating, oxoacyl- and enoyl-reducing) (MNXR1825_i), EC 1.3.1.9, 2.3.1.86
   H(+) + NADH(2-) + trans-Dec-2-enoyl-[acp] <=> decanoyl-[acyl-carrier protein] + NAD(+)  (intracellular)
   Genes: Pc14g00740

28. Decanoyl-[acyl-carrier protein]:malonyl-[acyl-carrier-protein] C-acyltransferase (decarboxylating) (MNXR36128_i), EC 2.3.1.179, 2.3.1.180, 2.3.1.41, 2.3.1.85, 2.3.1.86
   CO(2) + 3-Oxododecanoyl-[acp] + holo-[acyl-carrier protein] <=> decanoyl-[acyl-carrier protein] + carboxyacetyl-[acyl-carrier protein]  (intracellular)
   Genes: Pc22g09030 or Pc14g00750

29. Decanoyl-[acyl-carrier protein]:malonyl-CoA C-acyltransferase(decarboxylating, oxoacyl- and enoyl-reducing and thioester-hydrolysing) (MNXR1826_i), EC 1.3.1.10, 2.3.1.85
   H(+) + trans-Dec-2-enoyl-[acp] + NADPH <=> decanoyl-[acyl-carrier protein] + NADP(+)  (intracellular)
   Genes: Pc14g00740

30. Octanoyl-[acyl-carrier protein]:malonyl-CoA C-acyltransferase(decarboxylating, oxoacyl- and enoyl-reducing and thioester-hydrolysing) (MNXR1848_i), EC 1.3.1.10, 2.3.1.85
   H(+) + trans-Oct-2-enoyl-[acp] + NADPH <=> NADP(+) + octanoyl-[acyl-carrier protein]  (intracellular)
   Genes: Pc14g00740

31. Hexanoyl-[acyl-carrier protein]:oxoacyl- and enoyl-reducing and thioester-hydrolysing) (MNXR1846_i), EC 1.3.1.10, 2.3.1.85
   H(+) + trans-Hex-2-enoyl-[acp] + NADPH <=> Hexanoyl-[acp] + NADP(+)  (intracellular)
   Genes: Pc14g00740

32. hexanoyl-[acyl-carrier protein]:malonyl-[acyl-carrier-protein] C-acyltransferase (decarboxylating) (MNXR36126_i), EC 2.3.1.179, 2.3.1.180, 2.3.1.41, 2.3.1.85, 2.3.1.86
   CO(2) + 3-Oxooctanoyl-[acp] + holo-[acyl-carrier protein] <=> carboxyacetyl-[acyl-carrier protein] + Hexanoyl-[acp]  (intracellular)
   Genes: Pc22g09030 or Pc14g00750

33. Hexanoyl-[acyl-carrier protein]:malonyl-CoA C-acyltransferase(decarboxylating, oxoacyl- and enoyl-reducing) (MNXR1845_i), EC 1.3.1.9, 2.3.1.86
   H(+) + NADH(2-) + trans-Hex-2-enoyl-[acp] <=> Hexanoyl-[acp] + NAD(+)  (intracellular)
   Genes: Pc14g00740

34. Octanoyl-[acyl-carrier protein]:malonyl-CoA C-acyltransferase(decarboxylating, oxoacyl- and enoyl-reducing) (MNXR1847_i), EC 1.3.1.9, 2.3.1.86
   H(+) + NADH(2-) + trans-Oct-2-enoyl-[acp] <=> NAD(+) + octanoyl-[acyl-carrier protein]  (intracellular)
   Genes: Pc14g00740

35. Butyryl-[acyl-carrier protein]:malonyl-CoA C-acyltransferase(decarboxylating, oxoacyl- and enoyl-reducing) (MNXR1843_i), EC 1.3.1.9, 2.3.1.86
   H(+) + NADH(2-) + But-2-enoyl-[acyl-carrier protein] <=> Butyryl-[acp] + NAD(+)  (intracellular)
   Genes: Pc14g00740

36. butyryl-[acyl-carrier protein]:malonyl-[acyl-carrier-protein] C-acyltransferase (decarboxylating) (MNXR36125_i), EC 2.3.1.179, 2.3.1.180, 2.3.1.41, 2.3.1.85, 2.3.1.86
   CO(2) + 3-Oxohexanoyl-[acp] + holo-[acyl-carrier protein] <=> carboxyacetyl-[acyl-carrier protein] + Butyryl-[acp]  (intracellular)
   Genes: Pc22g09030 or Pc14g00750

37. Butyryl-[acyl-carrier protein]:malonyl-CoA C-acyltransferase(decarboxylating, oxoacyl- and enoyl-reducing and thioester-hydrolysing) (MNXR1844_i), EC 1.3.1.10
   H(+) + But-2-enoyl-[acyl-carrier protein] + NADPH <=> Butyryl-[acp] + NADP(+)  (intracellular)
   Genes: Pc14g00740

38. Octanoyl-[acyl-carrier protein]:malonyl-[acyl-carrier-protein] C-acyltransferase (decarboxylating) (MNXR36127_i), EC 2.3.1.179, 2.3.1.180, 2.3.1.41, 2.3.1.85, 2.3.1.86
   CO(2) + 3-Oxodecanoyl-[acp] + holo-[acyl-carrier protein] <=> carboxyacetyl-[acyl-carrier protein] + octanoyl-[acyl-carrier protein]  (intracellular)
   Genes: Pc22g09030 or Pc14g00750

39. Acyl-[acyl-carrier-protein]:malonyl-[acyl-carrier-protein] C-acyltransferase (decarboxylating) (MNXR36022_i), EC 2.3.1.179, 2.3.1.180, 2.3.1.41, 2.3.1.85, 2.3.1.86
   acetyl-[acyl-carrier protein] + carboxyacetyl-[acyl-carrier protein] <=> acetoacetyl-[acyl-carrier protein] + CO(2) + holo-[acyl-carrier protein]  (intracellular)
   Genes: Pc14g00750 or Pc22g09030

40. Malonyl-CoA:[acyl-carrier-protein] S-malonyltransferase (MNXR35619_i), EC 2.3.1.0, 2.3.1.39, 2.3.1.85, 2.3.1.86
   CoA + carboxyacetyl-[acyl-carrier protein] <=> malonyl-CoA(5-) + holo-[acyl-carrier protein]  (intracellular)
   Genes: Pc20g00410 or Pc14g00740

41. acetyl-CoA:[acyl-carrier-protein] S-acetyltransferase (MNXR35617_i), EC 2.3.1.179, 2.3.1.180, 2.3.1.38, 2.3.1.41, 2.3.1.85, 2.3.1.86
   CoA + acetyl-[acyl-carrier protein] <=> acetyl-CoA(4-) + holo-[acyl-carrier protein]  (intracellular)
   Genes: Pc14g00740

42. Acetyl-CoA:carbon-dioxide ligase (ADP-forming) (MNXR358_i), EC 6.4.1.2
   H(+) + malonyl-CoA(5-) + ADP + phosphate <=> acetyl-CoA(4-) + ATP + bicarbonate  (intracellular)
   Genes: Pc13g03920

43. R07765 (MNXR1839_i), EC 1.3.1.93
   H(+) + NADH(2-) + (2E)-Octadecenoyl-[acp] <=> Octadecanoyl-[acyl-carrier protein] + NAD(+)  (intracellular)
   Genes: Pc22g07000

44. Acyl-[acyl-carrier-protein],hydrogen-donor:oxygen oxidoreductase (MNXR59480_i), EC 1.14.19.2
   Oleoyl-[acyl-carrier protein] + 2 H2O + an oxidized electron acceptor <=> Octadecanoyl-[acyl-carrier protein] + AH2 + dioxygen  (intracellular)
   Genes: Pc13g14370 or Pc20g01400

45. Palmitate:CoA ligase (AMP-forming) (MNXR2003_i), EC 6.2.1.12, 6.2.1.3
   diphosphate(3-) + AMP + palmitoyl-CoA <=> palmitate + CoA + ATP  (intracellular)
   Genes: Pc12g05520 or Pc22g19950 or Pc13g15530

Genes: Pc22g09030, Pc21g18830, Pc13g10320, Pc16g12960, Pc21g16430, Pc21g17680, Pc15g00160, Pc14g00750, Pc14g00740, Pc20g00410, Pc12g05520, Pc22g19950, Pc13g15530, Pc13g03920, Pc22g12490, Pc22g07000, Pc13g14370, Pc20g01400